Methionine and cysteine metabolism in Cronobacter sakazakii ES35
Subsystem of AGORA2 Cronobacter sakazakii ES35, a genome-scale metabolic model of Cronobacter sakazakii ES35, version 2.01. It holds 33 reactions and 45 genes.

- 2-Hydroxy-3-keto-5-methylthiopentenyl-1-phosphate -> 2,3-diketo-5-methylthio-1-phosphopentane in the cytosol. 2-Hydroxy-3-keto-5-methylthiopentenyl-1-phosphate isomerase (EC 5.3.2.5), encoded by UQ1_RS0107685.
- 2,3-diketo-5-methylthio-1-phosphopentane + H2O -> 1,2-Dihydroxy-5-(Methylthio)Pent-1-En-3-One + H+ + phosphate in the cytosol. Acireductone Synthase (Homo Sapiens), encoded by UQ1_RS0107685.
- 1,2-Dihydroxy-5-(Methylthio)Pent-1-En-3-One + O2 -> 2-keto-4-methylthiobutyrate + Formate + H+ in the cytosol. Acireductone Dixoygenase 1 (Homo Sapiens), encoded by UQ1_RS0107680.
- 2-keto-4-methylthiobutyrate + L-glutamate -> 2-Oxoglutarate + L-methionine in the cytosol. 2-keto-4-methylthiobutyrate transamination (EC 2.6.1.5, 2.6.1.57), encoded by UQ1_RS0107695.
- H2O + L-methionine -> 2-Oxobutanoate + Methanethiol + Ammonium in the cytosol. methionine g lyase (EC 4.4.1.11), encoded by UQ1_RS0113670.
- H2O + O-Succinyl-L-homoserine <-> 2-Oxobutanoate + H+ + Ammonium + Succinate in the cytosol. O-succinylhomoserine lyase (elimination), reversible (EC 4.2.99.9), encoded by UQ1_RS0120475 or metB.
- L-cysteine + O-Succinyl-L-homoserine <-> L-cystathionine + H+ + Succinate in the cytosol. O-succinylhomoserine lyase reversible (EC 4.2.99.9), encoded by metB or UQ1_RS0120475.
- L-cystathionine + H2O -> 2-Oxobutanoate + L-cysteine + Ammonium in the cytosol. Cystathionine G-Lyase (EC 4.4.1.1), encoded by UQ1_RS0107475.
- L-cysteine + H2O -> Hydrogen sulfide + Ammonium + Pyruvate in the cytosol. Cysteine Desulfhydrase (EC 4.4.1.1), encoded by UQ1_RS0107475 or (metC or CsakCS931_RS10685 or UQ1_RS0118400).
- O-Acetyl-L-serine + Hydrogen sulfide -> Acetate + L-cysteine + H+ in the cytosol. cysteine synthase (EC 2.5.1.47), encoded by 1159614.3.1371_7.peg or 1159614.3.1450_8.peg or 1159614.3.3155_5.peg or 1159614.3.3160_7.peg.
- O-Acetyl-L-serine + Reduced thioredoxin + thiosulfate(2-) <-> Acetate + L-cysteine + H+ + Sulfite + Oxidized thioredoxin in the cytosol. cysteine synthase (Thiosulfate) (EC 2.5.1.47), encoded by UQ1_RS0115920.
- O-Acetyl-L-homoserine + L-cysteine -> Acetate + L-cystathionine + H+ in the cytosol. O-Acetyl-L-homoserine succinate-lyase (adding cysteine) (EC 2.5.1.48), encoded by 1159614.3.4055.peg.
- L-cystathionine + H2O -> L-homocysteine + Ammonium + Pyruvate in the cytosol. cystathionine b-lyase (EC 4.4.1.8), encoded by 1159614.3.3646_18.peg.
- S-Adenosyl-L-homocysteine + H2O <-> Adenosine + L-homocysteine in the cytosol. Adenosylhomocysteinase (EC 3.3.1.1), encoded by CsakCS931_RS11465 or UQ1_RS0106715 or CsakCS931_RS01320.
- L-homocysteine + L-serine -> L-cystathionine + H2O in the cytosol. Cystathionine Beta-Synthase (EC 4.2.1.22), encoded by 1159614.3.1371_7.peg or 1159614.3.1450_8.peg or 1159614.3.3155_5.peg or 1159614.3.3160_7.peg.
- S-Adenosyl-L-methionine + L-homocysteine -> S-Adenosyl-L-homocysteine + H+ + L-methionine in the cytosol. homocysteine S-methyltransferase (EC 2.1.1.10), encoded by 1159614.3.1273.peg.
- 5 Methyltetrahydropteroyltri L glutamate + S-Adenosyl-L-homocysteine + H+ <-> S-Adenosyl-L-methionine + Tetrahydropteroyltri L glutamate in the cytosol. Methyltransferase (EC 2.1.1.-), encoded by UQ1_RS0103255.
- 3 S-Adenosyl-L-methionine <-> 3 5-Methylthioadenosine + 4 H+ + Nicotianamine in the cytosol. S-adenosyl-L-methionine:S-adenosyl-L-methionine 3-amino-3-carboxypropyltransferase, encoded by UQ1_RS0115920.
- S-Adenosyl-L-homocysteine + H2O <-> Adenine + S-Ribosyl-L-homocysteine in the cytosol. S-adenosylhomocysteine nucleosidase reversible (EC 3.2.2.9), encoded by UQ1_RS0103770 and UQ1_RS0103770.
- S-Ribosyl-L-homocysteine -> 4,5-dihydroxy-2,3-pentanedione + L-homocysteine in the cytosol. S-ribosylhomocysteine cleavage enzyme (EC 4.4.1.21), encoded by luxS or UQ1_RS0117075.
- L-homocysteine + S-Methyl-L-methionine -> H+ + 2 L-methionine in the cytosol. Homocysteine Methyltransferase (EC 2.1.1.10), encoded by UQ1_RS0106655 or WP_038859787.1.
- L-methionine <-> 2-Aminobut-2-enoate + Methanethiol in the cytosol. L-methionine methanethiol-lyase, encoded by UQ1_RS0113670.
- L-Methionine Sulfoxide + Reduced thioredoxin <-> H2O + L-methionine + Oxidized thioredoxin in the cytosol. L-methionine-S-oxide reductase, reversible (EC 1.8.4.13, 1.8.4.14), encoded by UQ1_RS0118660.
- 5-Methyltetrahydrofolate + L-homocysteine -> H+ + L-methionine + 5,6,7,8-Tetrahydrofolate in the cytosol. Methionine Synthase (EC 2.1.1.13), encoded by 1159614.3.3853.peg.
- 5 Methyltetrahydropteroyltri L glutamate + L-homocysteine -> L-methionine + Tetrahydropteroyltri L glutamate in the cytosol. 5 methyltetrahydropteroyltriglutamate homocysteine S methyltransferase (EC 2.1.1.14), encoded by 1159614.3.2317_20.peg or 1159614.3.589_18.peg.
- 3-Sulfolactate <-> H+ + Pyruvate + Sulfite in the cytosol. 3-sulfolactate bisulfite-lyase, encoded by gloA or CsakCS931_RS07685 or UQ1_RS0110735.
- 3-mercaptopyruvate + Sulfite -> Pyruvate + thiosulfate(2-) in the cytosol. 3-Mercaptopyruvate:Cyanide Sulfurtransferase (EC 2.8.1.2), encoded by bioB or UQ1_RS0108400.
- L-homoserine + Succinyl-CoA -> CoA + O-Succinyl-L-homoserine in the cytosol. homoserine O-succinyltransferase (EC 2.3.1.46), encoded by 1159614.3.3858.peg.
- 3-Mercaptolactate + NAD+ <-> H+ + 3-mercaptopyruvate + NADH in the cytosol. 3-Mercaptolactate:NAD+ Oxidoreductase (EC 1.1.1.27), encoded by UQ1_RS0120385 or UQ1_RS0111645 or CsakCS931_RS05925.
- hydrogen cyanide + 3-mercaptopyruvate -> H+ + Pyruvate + thiocyanate in the cytosol. 3-Mercaptopyruvate Sulfurtransferase (EC 2.8.1.2), encoded by bioB or UQ1_RS0108400.
- Phosphoadenosine phosphosulfate + Reduced thioredoxin -> 2 H+ + adenosine 3,5-bismonophosphate(4-) + Sulfite + Oxidized thioredoxin in the cytosol. RE3009C, encoded by (UQ1_RS0117295 and unknown gene) or WP_038860015.1.
- Acetyl-CoA + L-serine -> O-Acetyl-L-serine + CoA in the cytosol. Serine acetyltransferase (EC 2.3.1.30), encoded by 1159614.3.257_1.peg.
- L-serine -> Ammonium + Pyruvate in the cytosol. L-Serine Ammonia-Lyase Ec:4.3.1.17, encoded by (UQ1_RS0113080 or UQ1_RS0117410) and (UQ1_RS0117410 or UQ1_RS0113080).